formaldehyde assimilation II (assimilatory RuMP Cycle) in Turicibacter sanguinis
Subsystem of Generated by homology with MetaCyc database (JunGeng/Microbiota-D3), a genome-scale metabolic model of Turicibacter sanguinis. It holds 6 reactions and 5 genes.

- beta-D-fructose 1,6-bisphosphate <-> glycerone phosphate + D-glyceraldehyde 3-phosphate in the system. fructose-bisphosphate aldolase;fructose-1,6-bisphosphate aldolase;D-fructose-1,6-bisphosphate D-glyceraldehyde-3-phosphate-lyase (glycerone-phosphate-forming);fructose bisphosphate aldolase;D-fructose 1,6-bisphosphate aldolase (EC 4.1.2.13), encoded by WP_055241894.1. Rhea 14732; KEGG R01068.
- D-erythrose 4-phosphate + D-xylulose 5-phosphate <-> beta-D-fructofuranose 6-phosphate + D-glyceraldehyde 3-phosphate in the system. transketolase;D-fructose 6-phosphate:D-glyceraldehyde-3-phosphate glycolaldehydetransferase (EC 2.2.1.1), encoded by WP_055276321.1. Rhea 27629; KEGG R01830, R01067.
- ATP + beta-D-fructofuranose 6-phosphate -> ADP + beta-D-fructose 1,6-bisphosphate + H+ in the system. 6-phosphofructokinase;6-phosphofructose kinase (EC 2.7.1.11), encoded by WP_055243861.1. Rhea 16110; KEGG R00756.
- Sedoheptulose7-phosphate + D-glyceraldehyde 3-phosphate <-> ribose-5-phosphate + D-xylulose 5-phosphate in the system. transketolase;sedoheptulose-7-phosphate:D-glyceraldehyde-3-phosphate glycoaldehyde transferase (EC 2.2.1.1), encoded by WP_055276321.1. Rhea 10511; KEGG R01641.
- ribose-5-phosphate <-> D-ribulose 5-phosphate in the system. ribose-5-phosphate isomerase;ribose-5-phosphate isomerase A;ribose 5-phosphate isomerase (EC 5.3.1.6), encoded by WP_055275171.1. Rhea 14660; KEGG R01056.
- D-ribulose 5-phosphate <-> D-xylulose 5-phosphate in the system. ribulose-phosphate 3-epimerase;ribulose phosphate 3-epimerase;pentose-5-phosphate 3-epimerase (EC 5.1.3.1), encoded by WP_055274825.1. Rhea 13680; KEGG R01529.

Genes: WP_055241894.1, WP_055243861.1, WP_055276321.1, WP_055274825.1, WP_055275171.1